AGORA 1.03 Campylobacter jejuni jejuni M1: Heme synthesis
Organism: Campylobacter jejuni jejuni M1
8 reactions and 7 genes.

reaction | equation | compartment | EC | gene rule | PMID
Ferrochelatase, Cytosol | Fe2+ + Protoporphyrin → 2 H+ + Protoheme | cytosol | - | 645464.7.peg.474 | -
glutamate-1-semialdehyde aminotransferase | L-Glutamate 1-semialdehyde ⇌ 5-Amino-4-oxopentanoate | cytosol | 5.4.3.8 | 645464.7.peg.819 | -
Porphobilinogen Synthase | 2 5-Amino-4-oxopentanoate → 2 H2O + H+ + Porphobilinogen | cytosol | 4.2.1.24 | 645464.7.peg.955 | -
Hydroxymethylbilane Synthase | H2O + 4 Porphobilinogen → Hydroxymethylbilane + 4 Ammonium | cytosol | 2.5.1.61, 4.3.1.8 | 645464.7.peg.513 | -
Uroporphyrinogen-Iii Synthase | Hydroxymethylbilane → H2O + Uroporphyrinogen III | cytosol | 4.2.1.75 | 645464.7.peg.1043 | -
Uroporphyrinogen Decarboxylase (Uroporphyrinogen Iii) | 4 H+ + Uroporphyrinogen III → 4 CO2 + Coproporphyrinogen III | cytosol | 4.1.1.37 | 645464.7.peg.1209 | -
Coproporphyrinogen Oxidase (O2 Required) | Coproporphyrinogen III + 2 H+ + O2 → 2 CO2 + 2 H2O + Protoporphyrinogen IX | cytosol | 1.3.3.3 | 645464.7.peg.550 | -
uroporphyrinogen decarboxylase (uroporphyrinogen I) | UroporphyrinogenI + 4 H+ → 4 CO2 + Coproporphyrinogen I | cytosol | - | 645464.7.peg.1209 | -

Genes: 645464.7.peg.550, 645464.7.peg.474, 645464.7.peg.819, 645464.7.peg.513, 645464.7.peg.955, 645464.7.peg.1043, 645464.7.peg.1209